SRR22360816_bin.25 (ParkinsonLab/Chicken_microbiome): glycogen biosynthesis III (from alpha-maltose 1-phosphate)
Organism: an organism or community that the file does not name
7 reactions and 2 genes.

reaction | equation | compartment | EC | gene rule | PMID
rxn00704_c0: alpha-D-Glucose 1-phosphate 1,6-phosphomutase | Glucose-1-phosphate ⇌ D-glucose-6-phosphate | cytosol | 5.4.2.2, 2.7.5.1 | k141_89269_5442_3916 | -
rxn00778_c0: D-Ribose 1,5-phosphomutase | Ribose 1-phosphate ⇌ ribose-5-phosphate | cytosol | 5.4.2.2, 2.7.5.1 | k141_89269_5442_3916 | -
rxn02379_c0: alpha-D-Hexose 1-phosphate 1,6-phosphomutase | alpha-D-Hexose 1-phosphate ⇌ alpha-D-Hexose 6-phosphate | cytosol | 5.4.2.2, 2.7.5.1 | k141_89269_5442_3916 | -
rxn08605_c0: 1,4-alpha-glucan branching enzyme (glycogen -> bglycogen) | branching glycogen → Glycogen | cytosol | 2.4.1.18 | k141_108748_5716_7272 | -
rxn09399_c0: 1,4-alpha-glucan branching enzyme | Amylose ⇌ Glycogen | cytosol | 2.4.1.18 | k141_108748_5716_7272 | -
rxn12204_c0: alpha-D-glucose 1,6-phosphomutase | Glucose-1-phosphate ⇌ beta-D-Glucose 6-phosphate | cytosol | 5.4.2.2, 2.7.5.1 | k141_89269_5442_3916 | -
rxn15115_c0: D-Ribose 1,5-phosphomutase | Ribose 1-phosphate ⇌ alpha-D-Ribose 5-phosphate | cytosol | 5.4.2.2, 2.7.5.1 | k141_89269_5442_3916 | -

Genes: k141_89269_5442_3916, k141_108748_5716_7272